One subsystem of MGYG000313469.gff (ParkinsonLab/ChickenGIT_modeling), a genome-scale metabolic model of an organism or community that the file does not name: 4 reactions and 3 genes.

1. D-erythrose 4-phosphate:NAD+ oxidoreductase, EC 1.2.1.72
   H2O + NAD + D-Erythrose4-phosphate <-> 2 H+ + NADH + 4-Phosphoerythronate  (cytosol)
   Genes: MGYG000313469_13_17368_18375

2. 3-Phosphoserine:2-oxoglutarate aminotransferase, EC 2.6.1.52
   2-Oxoglutarate + phosphoserine <-> L-Glutamate + 3-Phosphonooxypyruvate  (cytosol)
   Genes: MGYG000313469_50_9328_8249

3. O-Phospho-4-hydroxy-L-threonine:2-oxoglutarate aminotransferase, EC 2.6.1.52
   2-Oxoglutarate + 4-(Phosphonooxy)-threonine <-> L-Glutamate + 2-Oxo-3-hydroxy-4-phosphobutanoate  (cytosol)
   Genes: MGYG000313469_50_9328_8249

4. 1-Deoxy-D-xylulose-5-phosphate pyruvate-lyase (carboxylating), EC 2.2.1.7, 4.1.3.37
   H+ + Pyruvate + Glyceraldehyde3-phosphate -> CO2 + 1-deoxy-D-xylulose5-phosphate  (cytosol)
   Genes: MGYG000313469_22_14426_16147

Subsystem: pyridoxal 5'-phosphate biosynthesis I